AGORA2 Salmonella enterica subsp enterica serovar Agona str 13 E 05: Biotin metabolism
Organism: Salmonella enterica subsp enterica serovar Agona str 13 E 05
19 reactions and 13 genes.

reaction | equation | compartment | EC | gene rule | PMID
8-amino-7-oxononanoate synthase | L-alanine + proton + Pimeloyl-CoA <=> 8-Amino-7-oxononanoate + Carbon dioxide + Coenzyme A | cytosol | 2.3.1.47 | - | -
adenosylmethionine-8-amino-7-oxononanoate transaminase | 8-Amino-7-oxononanoate + S-Adenosyl-L-methionine <=> S-Adenosyl-4-methylthio-2-oxobutanoate + 7,8-Diaminononanoate | cytosol | 2.6.1.62 | 1265638.3.4508.peg | -
dethiobiotin synthase | ATP + Carbon dioxide + 7,8-Diaminononanoate => ADP + Dethiobiotin + 3 proton + hydrogenphosphate | cytosol | 6.3.3.3 | 1265638.3.1276.peg or 1265638.3.4504.peg | -
Biotin synthase | S-Adenosyl-L-methionine + Dethiobiotin + Sulfur => Biotin + 5-Deoxyadenosine + proton + L-methionine | cytosol | 2.8.1.6 | 1265638.3.4507.peg | -
Biotin-amide amidohydrolase | Biotin amide + Water <=> Biotin + Ammonium | cytosol | - | WP_000789870.1 or SA13_RS25710 | -
Biotin sulfoxide reductase | d-biotin d-sulfoxide + proton + Nicotinamide adenine dinucleotide - reduced => Biotin + Water + Nicotinamide adenine dinucleotide | cytosol | 1.-.-.- | WP_000148467.1 or SA13_RS14240 | -
Biotin sulfoxide reductase | d-biotin d-sulfoxide + proton + Nicotinamide adenine dinucleotide phosphate - reduced => Biotin + Water + Nicotinamide adenine dinucleotide phosphate | cytosol | 1.-.-.- | WP_000148467.1 or SA13_RS14240 | -
biotin-carboxyl-carrier-protein:carbon-dioxide ligase (ADP-forming) | Holocarboxylase (biotin covalent bound to Lys residue of apoC) + ATP + Bicarbonate => ADP + Carboxybiotin-carboxyl-carrier protein + proton + hydrogenphosphate | cytosol | - | (SA13_RS19845 and unknown gene and SA13_RS19840 and SA13_RS25650) or WP_000815602.1 | -
Biotinidase (Biotin) | Biocytin + Water => Biotin + L-lysine | cytosol | 3.5.1.12 | WP_000789870.1 or SA13_RS25710 | -
Malonyl-CoA methyltransferase BioC | S-Adenosyl-L-methionine + Malonyl-CoA => S-Adenosyl-L-homocysteine + Malonyl-CoA methyl ester | cytosol | 2.1.1.197 | - | -
Malonyl-CoA condensation catalyzed by FabH | proton + Malonyl-[acyl-carrier protein] + Malonyl-CoA methyl ester => 3-ketoglutaryl-ACP methyl ester + Carbon dioxide + Coenzyme A | cytosol | - | - | -
3-ketoacyl-ACP-reductase (FabG) | 3-ketoglutaryl-ACP methyl ester + proton + Nicotinamide adenine dinucleotide phosphate - reduced => 3-hydroxyglutaryl-ACP methyl ester + Nicotinamide adenine dinucleotide phosphate | cytosol | - | - | -
3-hydroxyacyl-ACP-dehydratase (FabZ) | 3-hydroxyglutaryl-ACP methyl ester => Enoylglutaryl-ACP methyl ester + Water | cytosol | - | - | -
Enoyl-ACP-reductase (FabI) | Enoylglutaryl-ACP methyl ester + proton + Nicotinamide adenine dinucleotide phosphate - reduced => Glutaryl-ACP methyl ester + Nicotinamide adenine dinucleotide phosphate | cytosol | - | - | -
Glutaryl-ACP condensation catalyzed by FabB or FabF | Glutaryl-ACP methyl ester + proton + Malonyl-[acyl-carrier protein] => 3-ketopimeloyl-ACP methyl ester + acyl carrier protein + Carbon dioxide | cytosol | - | - | -
3-ketoacyl-ACP-reductase (FabG) | 3-ketopimeloyl-ACP methyl ester + proton + Nicotinamide adenine dinucleotide phosphate - reduced => 3-hydroxypimeloyl-ACP methyl ester + Nicotinamide adenine dinucleotide phosphate | cytosol | - | - | -
3-hydroxyacyl-ACP-dehydratase (FabZ) | 3-hydroxypimeloyl-ACP methyl ester => Enoylpimeloyl-ACP methyl ester + Water | cytosol | - | - | -
Enoyl-ACP-reductase (FabI) | Enoylpimeloyl-ACP methyl ester + proton + Nicotinamide adenine dinucleotide phosphate - reduced => Nicotinamide adenine dinucleotide phosphate + Pimeloyl-ACP methyl ester | cytosol | - | - | -
Cleavage of ester from pimeloyl-ACP methyl ester (BioH) | Water + Pimeloyl-ACP methyl ester => proton + methanol + Pimeloyl-ACP | cytosol | 3.1.1.85 | 1265638.3.1759_4.peg | -

Genes: 1265638.3.4508.peg, WP_000789870.1, SA13_RS25710, WP_000148467.1, SA13_RS14240, SA13_RS19845, SA13_RS19840, SA13_RS25650, WP_000815602.1, 1265638.3.4507.peg, 1265638.3.1276.peg, 1265638.3.4504.peg, 1265638.3.1759_4.peg